# Alanine, aspartate and glutamate metabolism - Treponema pallidum subsp. pertenue CDC2
KEGG pathway tpc00250
Organism: Treponema pallidum subsp. pertenue CDC2 (Prokaryotes > Bacteria > Spirochaetota > Treponema)
Projected from a reference pathway through KEGG orthologs, so not all of it need apply to this organism.
Class: Metabolism > Amino acid metabolism

## Reactions
- L-Glutamate <=> Ammonia + 2-Oxoglutarate. L-Glutamate + NADP+ + H2O <=> 2-Oxoglutarate + Ammonia + NADPH + H+ (R00248, EC 1.4.1.13). Catalysed by glutamate synthase (NADPH) small chain: gltD (TPECDC2_0735).
- L-Glutamine + 2-Oxoglutarate => L-Glutamate. 2 L-Glutamate + NADP+ <=> L-Glutamine + 2-Oxoglutarate + NADPH + H+ (R00114, EC 1.4.1.13). Catalysed by glutamate synthase (NADPH) small chain: gltD.
- L-Glutamine => D-Glucosamine 6-phosphate. L-Glutamine + D-Fructose 6-phosphate <=> L-Glutamate + D-Glucosamine 6-phosphate (R00768, EC 2.6.1.16). Catalysed by glutamine---fructose-6-phosphate transaminase (isomerizing): glmS (TPECDC2_0861).
- L-Aspartate <=> Oxaloacetate. L-Aspartate + 2-Oxoglutarate <=> Oxaloacetate + L-Glutamate (R00355, EC 2.6.1.1). Catalysed by aspartate aminotransferase: TPECDC2_0223.
- L-Aspartate => L-Asparagine. ATP + L-Aspartate + Ammonia <=> AMP + Diphosphate + L-Asparagine (R00483, EC 6.3.1.1). Catalysed by aspartate--ammonia ligase: asnA (TPECDC2_0556).
